One subsystem of GintestinalisAssemblageADH (maureencarey/paradigm), a genome-scale metabolic model of an organism or community that the file does not name: 3 reactions and 4 genes.
The model file names no subsystems; reactions are grouped by the subsystem or pathway that their identifiers have in BiGG, VMH, KEGG or MetaCyc, so a group may be only a fragment of its pathway.

1. Adenylate kinase (Inorganic triphosphate), EC 2.7.4.3
   AMP + Inorganic triphosphate -> ADP + Diphosphate  (cytoplasm)
   Genes: DHA2_28234-t26_1-p1
   MetaNetX MNXR95451

2. 5-Methylcytosine aminohydrolase, EC 3.5.4.1
   5-Methylcytosine + H2O + H+ -> Ammonium + Thymine  (cytoplasm)
   Genes: DHA2_150553-t26_1-p1
   Rhea 30759, 30760; KEGG R01411; MetaNetX MNXR101425

3. CTP synthase  NH3, EC 6.3.4.2
   ATP + Ammonium + UTP -> ADP + CTP + 2 H+ + Phosphate  (cytoplasm)
   Genes: DHA2_17587-t26_1-p1 or DHA2_4507-t26_1-p1
   Rhea 16598, 16597; KEGG R00571; MetaNetX MNXR96944

Subsystem: Nucleotide Metabolism